Metabolic pathways - Rhodococcus koreensis (part 6 of 12)
KEGG pathway rko01100
Organism: Rhodococcus koreensis (Prokaryotes > Bacteria > Actinomycetota > Rhodococcus)
Derived from the reference map by orthology, which does not show that the pathway is active here.

Lysine degradation, bacteria, L-lysine => glutarate => succinate/acetyl-CoA (module M00957, partly present)
Step 4: 5-Oxopentanoate <=> Glutarate. 5-Oxopentanoate + NAD+ + H2O <=> Glutarate + NADH + H+ (R02401, EC 1.2.1.20). Catalysed by succinate-semialdehyde dehydrogenase / glutarate-semialdehyde dehydrogenase: JWS14_04320, JWS14_10195, JWS14_20960, JWS14_21595, JWS14_24505, JWS14_26600, JWS14_29350, JWS14_30535, JWS14_30660, JWS14_36230, JWS14_41515, JWS14_42480, JWS14_44835, JWS14_46245, JWS14_48120.
Step 5: Glutarate + 2-Oxoglutarate <=> (S)-2-Hydroxyglutarate + Succinate. Reaction R12216. No gene is listed for this step.
Step 6: (S)-2-Hydroxyglutarate <=> 2-Oxoglutarate. Reaction R12217. No gene is listed for this step.
Step 7: From the product of step 4: Glutarate <=> Glutaryl-CoA. Reaction R13035. No gene is listed for this step.
Step 8: Glutaryl-CoA <=> Crotonoyl-CoA. Glutaryl-CoA + Electron-transferring flavoprotein <=> Crotonoyl-CoA + Reduced electron-transferring flavoprotein + CO2 (R02488, EC 1.3.8.6). Catalysed by glutaryl-CoA dehydrogenase: JWS14_12005, JWS14_13740, JWS14_17680.
Step 9: Crotonoyl-CoA <=> (S)-3-Hydroxybutanoyl-CoA. Reaction R03026 (JWS14_07885, JWS14_22360, JWS14_24710, JWS14_24995, JWS14_35010, JWS14_38870, JWS14_19380, JWS14_45350, JWS14_22910, JWS14_43825), as in step 26 of module M00087.
Step 10: (S)-3-Hydroxybutanoyl-CoA <=> Acetoacetyl-CoA. Reaction R01975 (JWS14_22910, JWS14_43825, JWS14_17930), as in step 27 of module M00087.
Step 11: Acetoacetyl-CoA <=> Acetyl-CoA. Reaction R00238 (JWS14_06895, JWS14_07495, JWS14_09595, JWS14_10825, JWS14_13210, JWS14_15920, JWS14_15930, JWS14_16260, JWS14_17635, JWS14_18230, JWS14_18910, JWS14_21285, JWS14_22905, JWS14_24660, JWS14_25325, JWS14_25915, JWS14_25940, JWS14_28495, JWS14_28785, JWS14_31810, JWS14_31935, JWS14_38930, JWS14_41370, JWS14_43605, JWS14_43830, JWS14_44380, JWS14_46060, JWS14_02715, JWS14_11955, JWS14_13775, JWS14_14495, JWS14_16285, JWS14_17960, JWS14_21630, JWS14_30365, JWS14_36935, JWS14_43115, JWS14_43625, JWS14_44165, JWS14_46470), as in step 28 of module M00087.

Methionine biosynthesis, aspartate => homoserine => methionine (module M00017, partly present)
Step 1: L-Aspartate <=> 4-Phospho-L-aspartate. Reaction R00480 (JWS14_23260), as in step 1 of module M00016.
Step 2: 4-Phospho-L-aspartate <=> L-Aspartate 4-semialdehyde. Reaction R02291 (JWS14_23265), as in step 2 of module M00016.
Step 3: L-Aspartate 4-semialdehyde <=> L-Homoserine. Reaction R01773 or R01775. No gene is listed for this step.
Step 4: L-Homoserine <=> O-Succinyl-L-homoserine. Succinyl-CoA + L-Homoserine <=> CoA + O-Succinyl-L-homoserine (R01777, EC 2.3.1.46). Catalysed by homoserine O-acetyltransferase/O-succinyltransferase: JWS14_33930.
Step 5: O-Succinyl-L-homoserine <=> L-Cystathionine. O-Succinyl-L-homoserine + L-Cysteine <=> L-Cystathionine + Succinate (R03260, EC 2.5.1.48). Catalysed by cystathionine gamma-synthase: JWS14_31955.
Step 6: From the product of step 3: L-Homoserine <=> O-Phospho-L-homoserine. ATP + L-Homoserine <=> ADP + O-Phospho-L-homoserine (R01771, EC 2.7.1.39). Catalysed by homoserine kinase: JWS14_07655.
Step 7: O-Phospho-L-homoserine <=> L-Cystathionine. Reaction R13363. No gene is listed for this step.
Step 8: L-Cystathionine <=> L-Homocysteine. Reaction R01286. No gene is listed for this step.
Step 9: L-Homocysteine <=> L-Methionine. 5-Methyltetrahydrofolate + L-Homocysteine <=> Tetrahydrofolate + L-Methionine (R00946, EC 2.1.1.13). Catalysed by 5-methyltetrahydrofolate--homocysteine methyltransferase: metH (JWS14_04505). Alternatively: 5-Methyltetrahydropteroyltri-L-glutamate + L-Homocysteine <=> Tetrahydropteroyltri-L-glutamate + L-Methionine (R04405, EC 2.1.1.14). Catalysed by 5-methyltetrahydropteroyltriglutamate--homocysteine methyltransferase: metE (JWS14_11080), metE (JWS14_17610).

Tryptophan biosynthesis, chorismate => tryptophan (module M00023, partly present)
Step 1: Chorismate <=> Anthranilate. Chorismate + Ammonia <=> Anthranilate + Pyruvate + H2O (R00985, EC 4.1.3.27). Catalysed by anthranilate synthase component I: JWS14_05285. Alternatively: Chorismate + L-Glutamine <=> Anthranilate + Pyruvate + L-Glutamate (R00986, EC 4.1.3.27). Catalysed by anthranilate synthase component I: JWS14_05285.
Step 2: Anthranilate <=> N-(5-Phospho-D-ribosyl)anthranilate. N-(5-Phospho-D-ribosyl)anthranilate + Diphosphate <=> Anthranilate + 5-Phospho-alpha-D-ribose 1-diphosphate (R01073, EC 2.4.2.18). Catalysed by anthranilate phosphoribosyltransferase: trpD (JWS14_05860).
Step 3: N-(5-Phospho-D-ribosyl)anthranilate <=> 1-(2-Carboxyphenylamino)-1-deoxy-D-ribulose 5-phosphate (R03509, EC 5.3.1.24). Catalysed by phosphoribosylanthranilate isomerase: JWS14_28245; phosphoribosyl isomerase A: priA.
Step 4: 1-(2-Carboxyphenylamino)-1-deoxy-D-ribulose 5-phosphate <=> Indoleglycerol phosphate. 1-(2-Carboxyphenylamino)-1-deoxy-D-ribulose 5-phosphate <=> Indoleglycerol phosphate + CO2 + H2O (R03508, EC 4.1.1.48). Catalysed by indole-3-glycerol phosphate synthase: trpC (JWS14_05275).
Step 5: Indoleglycerol phosphate <=> L-Tryptophan. L-Serine + Indoleglycerol phosphate <=> L-Tryptophan + D-Glyceraldehyde 3-phosphate + H2O (R02722, EC 4.2.1.20). Catalysed by tryptophan synthase alpha chain: JWS14_05265; tryptophan synthase beta chain: trpB (JWS14_05270); tryptophan synthase beta chain: JWS14_24410.

De novo pyrimidine biosynthesis, glutamine (+ PRPP) => UMP (module M00051, partly present)
Step 1: L-Glutamine <=> Carbamoyl phosphate. Reaction R00575 (carB, carA), as in step 2 of module M00978.
Step 2: Carbamoyl phosphate <=> N-Carbamoyl-L-aspartate. Carbamoyl phosphate + L-Aspartate <=> Orthophosphate + N-Carbamoyl-L-aspartate (R01397, EC 2.1.3.2). Catalysed by aspartate carbamoyltransferase catalytic subunit: JWS14_37420.
Step 3: N-Carbamoyl-L-aspartate <=> (S)-Dihydroorotate. (S)-Dihydroorotate + H2O <=> N-Carbamoyl-L-aspartate (R01993, EC 3.5.2.3). Catalysed by dihydroorotase: JWS14_37425.
Step 4: (S)-Dihydroorotate <=> Orotate. (S)-Dihydroorotate + Quinone <=> Orotate + Hydroquinone (R01868, EC 1.3.5.2). Catalysed by dihydroorotate dehydrogenase: JWS14_04655.
Step 5: Orotate + 5-Phospho-alpha-D-ribose 1-diphosphate <=> Orotidine 5'-phosphate. Orotidine 5'-phosphate + Diphosphate <=> Orotate + 5-Phospho-alpha-D-ribose 1-diphosphate (R01870, EC 2.4.2.10). Catalysed by orotate phosphoribosyltransferase: JWS14_30230.
Step 6: Orotidine 5'-phosphate <=> UMP. Orotidine 5'-phosphate <=> UMP + CO2 (R00965, EC 4.1.1.23). Catalysed by orotidine-5'-phosphate decarboxylase: pyrF (JWS14_37445).

F420 biosynthesis, archaea (module M00378, partly present)
Step 1: 5-Amino-6-(1-D-ribitylamino)uracil <=> 5-Amino-5-(4-hydroxybenzyl)-6-(D-ribitylimino)-5,6-dihydrouracil. 5-Amino-6-(1-D-ribitylamino)uracil + L-Tyrosine + S-Adenosyl-L-methionine <=> 5-Amino-5-(4-hydroxybenzyl)-6-(D-ribitylimino)-5,6-dihydrouracil + Iminoglycine + L-Methionine + 5'-Deoxyadenosine (R12161, EC 2.5.1.147). Catalysed by FO synthase: JWS14_25800, JWS14_32470.
Step 2: 5-Amino-5-(4-hydroxybenzyl)-6-(D-ribitylimino)-5,6-dihydrouracil <=> 7,8-Didemethyl-8-hydroxy-5-deazariboflavin. 5-Amino-5-(4-hydroxybenzyl)-6-(D-ribitylimino)-5,6-dihydrouracil + S-Adenosyl-L-methionine <=> 7,8-Didemethyl-8-hydroxy-5-deazariboflavin + Ammonia + L-Methionine + 5'-Deoxyadenosine (R12162, EC 4.3.1.32). Catalysed by FO synthase: JWS14_25800, JWS14_32470.
Step 3: New starting compound: (2S)-2-Phospholactate <=> (2S)-Lactyl-2-diphospho-5'-guanosine. (2S)-2-Phospholactate + GTP <=> (2S)-Lactyl-2-diphospho-5'-guanosine + Diphosphate (R09397, EC 2.7.7.68). Catalysed by 2-phospho-L-lactate/phosphoenolpyruvate guanylyltransferase: cofC (JWS14_25805), cofC (JWS14_35265).
Step 4: (2S)-Lactyl-2-diphospho-5'-guanosine + 7,8-Didemethyl-8-hydroxy-5-deazariboflavin <=> Coenzyme F420-0. 7,8-Didemethyl-8-hydroxy-5-deazariboflavin + (2S)-Lactyl-2-diphospho-5'-guanosine <=> Coenzyme F420-0 + GMP (R09398, EC 2.7.8.28). Catalysed by LPPG:FO 2-phospho-L-lactate transferase: JWS14_25815, JWS14_34325.
Step 5: Coenzyme F420-0 <=> Coenzyme F420-1. Coenzyme F420-0 + GTP + L-Glutamate <=> Coenzyme F420-1 + GDP + Orthophosphate (R09399, EC 6.3.2.31). Catalysed by dehydro coenzyme F420 reductase / coenzyme F420-0:L-glutamate ligase / coenzyme F420-1:gamma-L-glutamate ligase: JWS14_25820, JWS14_34320.
Step 6: Coenzyme F420-1 <=> Coenzyme F420. Coenzyme F420-1 + GTP + L-Glutamate <=> Coenzyme F420 + GDP + Orthophosphate (R09400, EC 6.3.2.34). Catalysed by dehydro coenzyme F420 reductase / coenzyme F420-0:L-glutamate ligase / coenzyme F420-1:gamma-L-glutamate ligase: JWS14_25820, JWS14_34320.

Trans-cinnamate degradation, trans-cinnamate => acetyl-CoA (module M00545, partly present)
Step 1: trans-Cinnamate <=> cis-3-(3-Carboxyethenyl)-3,5-cyclohexadiene-1,2-diol. trans-Cinnamate + Oxygen + NADH + H+ <=> cis-3-(3-Carboxyethenyl)-3,5-cyclohexadiene-1,2-diol + NAD+ (R06783, EC 1.14.12.19). Catalysed by 3-phenylpropionate/trans-cinnamate dioxygenase ferredoxin reductase component: JWS14_07110, JWS14_09290, JWS14_13305, JWS14_14570, JWS14_15575, JWS14_19520, JWS14_23665, JWS14_38655, JWS14_41410, JWS14_41545, JWS14_48100; 3-phenylpropionate/trans-cinnamate dioxygenase ferredoxin component: JWS14_14220, JWS14_16685, JWS14_23675.
Step 2: cis-3-(3-Carboxyethenyl)-3,5-cyclohexadiene-1,2-diol <=> trans-2,3-Dihydroxycinnamate. Reaction R06785. No gene is listed for this step.
Step 3: From the substrate of step 1: trans-Cinnamate <=> trans-3-Hydroxycinnamate. Reaction R06781. No gene is listed for this step.
Step 4: trans-3-Hydroxycinnamate <=> trans-2,3-Dihydroxycinnamate. trans-3-Hydroxycinnamate + Oxygen + NADH + H+ <=> trans-2,3-Dihydroxycinnamate + H2O + NAD+ (R06787, EC 1.14.13.127). Catalysed by 3-(3-hydroxy-phenyl)propionate hydroxylase: JWS14_00550, JWS14_09480, JWS14_18645, JWS14_20455.
Step 5: trans-2,3-Dihydroxycinnamate <=> 2-Hydroxy-6-ketononatrienedioate. Reaction R06788. No gene is listed for this step.
Step 6: 2-Hydroxy-6-ketononatrienedioate <=> 2-Hydroxy-2,4-pentadienoate. 2-Hydroxy-6-ketononatrienedioate + H2O <=> 2-Hydroxy-2,4-pentadienoate + Fumarate (R06789, EC 3.7.1.14). Catalysed by 2-hydroxy-6-oxonona-2,4-dienedioate hydrolase: JWS14_14425.
Step 7: 2-Hydroxy-2,4-pentadienoate <=> 4-Hydroxy-2-oxopentanoate. Reaction R02601 (JWS14_15315, JWS14_19335, JWS14_24455, JWS14_31715, JWS14_41310), as in step 5 of module M00569.
Step 8: 4-Hydroxy-2-oxopentanoate <=> Acetaldehyde. Reaction R00750 (dmpG), as in step 6 of module M00569.
Step 9: Acetaldehyde <=> Acetyl-CoA. Reaction R00228 (JWS14_19330, JWS14_24460, JWS14_31720, JWS14_41335, JWS14_47120), as in step 7 of module M00569.

Thiamine biosynthesis, prokaryotes, AIR (+ DXP/glycine) => TMP/TPP (module M00895, partly present)
Step 1: Sulfur-carrier protein <=> Adenylyl-[sulfur-carrier protein]. Reaction R07459. No gene is listed for this step.
Step 2: Adenylyl-[sulfur-carrier protein] <=> Thiocarboxy-[sulfur-carrier protein]. Reaction R07461. No gene is listed for this step.
Step 3: New starting compound: Glycine <=> Iminoglycine. Glycine + Oxygen <=> Iminoglycine + Hydrogen peroxide (R07463, EC 1.4.3.19). Catalysed by glycine oxidase: thiO (JWS14_11440).
Step 4: 1-Deoxy-D-xylulose 5-phosphate + Iminoglycine + Thiocarboxy-[sulfur-carrier protein] <=> 2-[(2R,5Z)-2-Carboxy-4-methylthiazol-5(2H)-ylidene]ethyl phosphate. 1-Deoxy-D-xylulose 5-phosphate + Iminoglycine + Thiocarboxy-[sulfur-carrier protein] <=> 2-[(2R,5Z)-2-Carboxy-4-methylthiazol-5(2H)-ylidene]ethyl phosphate + Sulfur-carrier protein + 2 H2O (R10247, EC 2.8.1.10). Catalysed by thiazole synthase: JWS14_11430, JWS14_19095.
Step 5: 2-[(2R,5Z)-2-Carboxy-4-methylthiazol-5(2H)-ylidene]ethyl phosphate <=> 2-(2-Carboxy-4-methylthiazol-5-yl)ethyl phosphate. Reaction R09977. No gene is listed for this step.
Step 6: New starting compound: Aminoimidazole ribotide <=> 4-Amino-2-methyl-5-(phosphooxymethyl)pyrimidine. Aminoimidazole ribotide + S-Adenosyl-L-methionine <=> 4-Amino-2-methyl-5-(phosphooxymethyl)pyrimidine + 5'-Deoxyadenosine + L-Methionine + Formate + CO (R03472, EC 4.1.99.17). Catalysed by phosphomethylpyrimidine synthase: thiC (JWS14_11400).
Step 7: 4-Amino-2-methyl-5-(phosphooxymethyl)pyrimidine <=> 4-Amino-5-hydroxymethyl-2-methylpyrimidine diphosphate. ATP + 4-Amino-2-methyl-5-(phosphooxymethyl)pyrimidine <=> ADP + 4-Amino-5-hydroxymethyl-2-methylpyrimidine diphosphate (R04509, EC 2.7.4.7). Catalysed by hydroxymethylpyrimidine/phosphomethylpyrimidine kinase: thiD (JWS14_11405).
Step 8: 4-Amino-5-hydroxymethyl-2-methylpyrimidine diphosphate + 2-(2-Carboxy-4-methylthiazol-5-yl)ethyl phosphate <=> Thiamin monophosphate. 4-Amino-5-hydroxymethyl-2-methylpyrimidine diphosphate + 2-(2-Carboxy-4-methylthiazol-5-yl)ethyl phosphate <=> Thiamin monophosphate + Diphosphate + CO2 (R10712, EC 2.5.1.3). Catalysed by thiamine-phosphate pyrophosphorylase: JWS14_11445.
Step 9: Thiamin monophosphate <=> Thiamin diphosphate. ATP + Thiamin monophosphate <=> ADP + Thiamin diphosphate (R00617, EC 2.7.4.16). Catalysed by thiamine-monophosphate kinase: JWS14_35295.

Methylcitrate cycle (module M00982, partly present)
Step 1: Oxaloacetate + Propanoyl-CoA <=> 2-Methylcitrate. Reaction R00931. No gene is listed for this step.
Step 2: 2-Methylcitrate <=> 2-Methyl-trans-aconitate. Reaction R11263. No gene is listed for this step.
Step 3: 2-Methyl-trans-aconitate <=> (Z)-But-2-ene-1,2,3-tricarboxylate. Reaction R11264. No gene is listed for this step.
Step 4: (Z)-But-2-ene-1,2,3-tricarboxylate <=> (2S,3R)-3-Hydroxybutane-1,2,3-tricarboxylate. (2S,3R)-3-Hydroxybutane-1,2,3-tricarboxylate <=> (Z)-But-2-ene-1,2,3-tricarboxylate + H2O (R04425, EC 4.2.1.99). Catalysed by aconitate hydratase A / 2-methylisocitrate dehydratase: JWS14_12510, acnA.
Step 5: (2S,3R)-3-Hydroxybutane-1,2,3-tricarboxylate <=> Succinate. (2S,3R)-3-Hydroxybutane-1,2,3-tricarboxylate <=> Pyruvate + Succinate (R00409, EC 4.1.3.30). Catalysed by isocitrate/methylisocitrate lyase: aceA.
Step 6: Succinate <=> Fumarate. Reaction R02164 (JWS14_05455, JWS14_33980, JWS14_05450, JWS14_33975, sdhC, JWS14_15640, JWS14_33985), as in step 8 of module M00009.
Step 7: Fumarate <=> (S)-Malate. Reaction R01082 (JWS14_32240, JWS14_32055), as in step 9 of module M00009.
Step 8: (S)-Malate <=> Oxaloacetate. Reaction R00342 (JWS14_33970), as in step 10 of module M00009. Alternatively: Reaction R00361 (mqo), as in step 10 of module M00009.

Trehalose biosynthesis, D-glucose-1P => trehalose (module M00565, partly present)
Step 1: D-Glucose 1-phosphate <=> ADP-glucose. Reaction R00948 (glgC), as in step 3 of module M00854.
Step 2: ADP-glucose <=> Amylose. Reaction R02421. No gene is listed for this step.
Step 3: Amylose <=> Starch. Reaction R02110 (glgB, JWS14_35045), as in step 5 of module M00854.
Step 4: Starch <=> Maltodextrin. Starch + n H2O <=> (n+1) Maltodextrin (R11261, EC 3.2.1.68). Catalysed by isoamylase: glgX (JWS14_05495), glgX (JWS14_34995).
Step 5: Maltodextrin <=> 1-alpha-D-[(1->4)-alpha-D-Glucosyl](n-1)-alpha-D-glucopyranoside (R01824, EC 5.4.99.15). Catalysed by (1->4)-alpha-D-glucan 1-alpha-D-glucosylmutase: treY (JWS14_05500).
Step 6: 1-alpha-D-[(1->4)-alpha-D-Glucosyl](n-1)-alpha-D-glucopyranoside <=> alpha,alpha-Trehalose. 1-alpha-D-[(1->4)-alpha-D-Glucosyl](n-1)-alpha-D-glucopyranoside + H2O <=> alpha,alpha-Trehalose + Maltodextrin (R11256, EC 3.2.1.141). Catalysed by maltooligosyltrehalose trehalohydrolase: treZ (JWS14_05525).

Betaine degradation, bacteria, betaine => pyruvate (module M00975, partly present)
Step 1: Betaine <=> N,N-Dimethylglycine. Reaction R13016. No gene is listed for this step.
Step 2: N,N-Dimethylglycine <=> Sarcosine. N,N-Dimethylglycine + Tetrahydrofolate + Oxygen <=> Sarcosine + 5,10-Methylenetetrahydrofolate + Hydrogen peroxide (R01564, EC 1.5.3.10). Catalysed by dimethylglycine oxidase: JWS14_09300, JWS14_16740.
Step 3: Sarcosine <=> Glycine. Sarcosine + H2O + Oxygen <=> Glycine + Formaldehyde + Hydrogen peroxide (R00610, EC 1.5.3.1). Catalysed by sarcosine oxidase, subunit alpha: JWS14_09330, JWS14_16795; sarcosine oxidase, subunit beta: JWS14_09320, JWS14_16785; sarcosine oxidase, subunit delta: JWS14_09325, JWS14_16790; sarcosine oxidase, subunit gamma: JWS14_09335, JWS14_16800. Alternatively: Sarcosine + Tetrahydrofolate + Oxygen <=> Glycine + 5,10-Methylenetetrahydrofolate + Hydrogen peroxide (R12967, EC 1.5.3.24). Catalysed by sarcosine oxidase, subunit alpha: JWS14_09330, JWS14_16795; sarcosine oxidase, subunit beta: JWS14_09320, JWS14_16785; sarcosine oxidase, subunit delta: JWS14_09325, JWS14_16790; sarcosine oxidase, subunit gamma: JWS14_09335, JWS14_16800.
Step 4: Glycine <=> L-Serine. 5,10-Methylenetetrahydrofolate + Glycine + H2O <=> Tetrahydrofolate + L-Serine (R00945, EC 2.1.2.1). Catalysed by glycine hydroxymethyltransferase: JWS14_09315, JWS14_15255, JWS14_16780, JWS14_32030, JWS14_48115.
Step 5: L-Serine <=> Pyruvate. L-Serine <=> Pyruvate + Ammonia (R00220, EC 4.3.1.17, 4.3.1.19). Catalysed by L-serine dehydratase: JWS14_09355, JWS14_15260, JWS14_16815, JWS14_21585; threonine dehydratase: ilvA (JWS14_05540), JWS14_09960, JWS14_31960, JWS14_39970.

NAD biosynthesis, tryptophan => quinolinate => NAD (module M00912, partly present)
Step 1: L-Tryptophan <=> L-Formylkynurenine. L-Tryptophan + Oxygen <=> L-Formylkynurenine (R00678, EC 1.13.11.11). Catalysed by tryptophan 2,3-dioxygenase: JWS14_09135.
Step 2: L-Formylkynurenine <=> L-Kynurenine. Reaction R01959. No gene is listed for this step.
Step 3: L-Kynurenine <=> 3-Hydroxy-L-kynurenine. Reaction R01960. No gene is listed for this step.
Step 4: 3-Hydroxy-L-kynurenine <=> 3-Hydroxyanthranilate. 3-Hydroxy-L-kynurenine + H2O <=> 3-Hydroxyanthranilate + L-Alanine (R02668, EC 3.7.1.3). Catalysed by kynureninase: JWS14_09130.
Step 5: 3-Hydroxyanthranilate <=> 2-Amino-3-carboxymuconate semialdehyde. Reaction R02665. No gene is listed for this step.
Step 6: 2-Amino-3-carboxymuconate semialdehyde <=> Quinolinate. Quinolinate + H2O <=> 2-Amino-3-carboxymuconate semialdehyde (R04293). Non-enzymatic.
Step 7: Quinolinate <=> Nicotinate D-ribonucleotide. Reaction R03348 (JWS14_05380), as in step 3 of module M00115.
Step 8: Nicotinate D-ribonucleotide <=> Deamino-NAD+. Reaction R03005 (JWS14_06710, JWS14_09785), as in step 4 of module M00115.
Step 9: Deamino-NAD+ <=> NAD+. Reaction R00189 (nadE), as in step 5 of module M00115.

Glucuronate degradation, glucuronate => pyruvate + glyceraldehyde-3P (module M00061, partly present)
Step 1: D-Glucuronate <=> D-Fructuronate. Reaction R01482. No gene is listed for this step.
Step 2: D-Fructuronate <=> D-Mannonate. D-Mannonate + NAD+ <=> D-Fructuronate + NADH + H+ (R02454, EC 1.1.1.57). Catalysed by fructuronate reductase: JWS14_13990.
Step 3: D-Mannonate <=> 2-Dehydro-3-deoxy-D-gluconate. D-Mannonate <=> 2-Dehydro-3-deoxy-D-gluconate + H2O (R05606, EC 4.2.1.8). Catalysed by mannonate dehydratase: JWS14_13995.
Step 4: 2-Dehydro-3-deoxy-D-gluconate <=> 2-Dehydro-3-deoxy-6-phospho-D-gluconate. ATP + 2-Dehydro-3-deoxy-D-gluconate <=> ADP + 2-Dehydro-3-deoxy-6-phospho-D-gluconate (R01541, EC 2.7.1.45). Catalysed by 2-dehydro-3-deoxygluconokinase: JWS14_12905, JWS14_13975, JWS14_17405.
Step 5: 2-Dehydro-3-deoxy-6-phospho-D-gluconate <=> Pyruvate + D-Glyceraldehyde 3-phosphate. Reaction R05605 (eda, JWS14_12920, JWS14_13980), as in step 4 of module M00008.

Tryptophan metabolism, tryptophan => kynurenine => 2-aminomuconate (module M00038, partly present)
Step 1: L-Tryptophan <=> L-Formylkynurenine. Reaction R00678 (JWS14_09135), as in step 1 of module M00912.
Step 2: L-Formylkynurenine <=> L-Kynurenine. Reaction R01959. No gene is listed for this step.
Step 3: L-Kynurenine <=> 3-Hydroxy-L-kynurenine. Reaction R01960. No gene is listed for this step.
Step 4: 3-Hydroxy-L-kynurenine <=> 3-Hydroxyanthranilate. Reaction R02668 (JWS14_09130), as in step 4 of module M00912.
Step 5: 3-Hydroxyanthranilate <=> 2-Amino-3-carboxymuconate semialdehyde. Reaction R02665. No gene is listed for this step.
Step 6: 2-Amino-3-carboxymuconate semialdehyde <=> 2-Aminomuconate semialdehyde. 2-Amino-3-carboxymuconate semialdehyde <=> 2-Aminomuconate semialdehyde + CO2 (R04323, EC 4.1.1.45). Catalysed by aminocarboxymuconate-semialdehyde decarboxylase: JWS14_14185.
Step 7: 2-Aminomuconate semialdehyde <=> 2-Aminomuconate. 2-Aminomuconate semialdehyde + NAD+ + H2O <=> 2-Aminomuconate + H+ + NADH (R03889, EC 1.2.1.32). Catalysed by aminomuconate-semialdehyde/2-hydroxymuconate-6-semialdehyde dehydrogenase: JWS14_41345.

Tyrosine degradation, tyrosine => homogentisate (module M00044, partly present)
Step 1: L-Tyrosine <=> 3-(4-Hydroxyphenyl)pyruvate. L-Tyrosine + 2-Oxoglutarate <=> 3-(4-Hydroxyphenyl)pyruvate + L-Glutamate (R00734, EC 2.6.1.1, 2.6.1.9). Catalysed by aspartate aminotransferase: JWS14_16570; histidinol-phosphate aminotransferase: JWS14_03945, JWS14_05355, JWS14_06140, JWS14_06505, hisC.
Step 2: 3-(4-Hydroxyphenyl)pyruvate <=> Homogentisate. 3-(4-Hydroxyphenyl)pyruvate + Oxygen <=> Homogentisate + CO2 (R02521, EC 1.13.11.27). Catalysed by 4-hydroxyphenylpyruvate dioxygenase: hppD (JWS14_10420), hppD (JWS14_16330), hppD (JWS14_27915).
Step 3: Homogentisate <=> 4-Maleylacetoacetate. Homogentisate + Oxygen <=> 4-Maleylacetoacetate (R02519, EC 1.13.11.5). Catalysed by homogentisate 1,2-dioxygenase: JWS14_12040, JWS14_45925.
Step 4: 4-Maleylacetoacetate <=> 4-Fumarylacetoacetate. Reaction R03181. No gene is listed for this step.
Step 5: 4-Fumarylacetoacetate <=> Acetoacetate + Fumarate. Acetoacetate + Fumarate <=> 4-Fumarylacetoacetate + H2O (R01364, EC 3.7.1.2). Catalysed by fumarylacetoacetase: fahA (JWS14_12030).

Ketone body biosynthesis, acetyl-CoA => acetoacetate/3-hydroxybutyrate/acetone (module M00088, partly present)
Step 1: Acetyl-CoA <=> Acetoacetyl-CoA. Reaction R00238 (JWS14_06895, JWS14_07495, JWS14_09595, JWS14_10825, JWS14_13210, JWS14_15920, JWS14_15930, JWS14_16260, JWS14_17635, JWS14_18230, JWS14_18910, JWS14_21285, JWS14_22905, JWS14_24660, JWS14_25325, JWS14_25915, JWS14_25940, JWS14_28495, JWS14_28785, JWS14_31810, JWS14_31935, JWS14_38930, JWS14_41370, JWS14_43605, JWS14_43830, JWS14_44380, JWS14_46060, JWS14_02715, JWS14_11955, JWS14_13775, JWS14_14495, JWS14_16285, JWS14_17960, JWS14_21630, JWS14_30365, JWS14_36935, JWS14_43115, JWS14_43625, JWS14_44165, JWS14_46470), as in step 28 of module M00087.
Step 2: Acetoacetyl-CoA + Acetyl-CoA <=> (S)-3-Hydroxy-3-methylglutaryl-CoA. (S)-3-Hydroxy-3-methylglutaryl-CoA + CoA <=> Acetyl-CoA + H2O + Acetoacetyl-CoA (R01978, EC 2.3.3.10). Catalysed by hydroxymethylglutaryl-CoA synthase: JWS14_18905.
Step 3: (S)-3-Hydroxy-3-methylglutaryl-CoA <=> Acetoacetate + Acetyl-CoA. Reaction R01360 (JWS14_03860, JWS14_14485, JWS14_27185, JWS14_27935, JWS14_28720), as in step 8 of module M00036.
Step 4: Acetoacetate <=> (R)-3-Hydroxybutanoate. (R)-3-Hydroxybutanoate + NAD+ <=> Acetoacetate + NADH + H+ (R01361, EC 1.1.1.30). Catalysed by 3-hydroxybutyrate dehydrogenase: JWS14_26400.
Step 5: From the product of step 3: Acetoacetate <=> Acetone. Reaction R01366. No gene is listed for this step.

Molybdenum cofactor biosynthesis, GTP => molybdenum cofactor (module M00880, partly present)
Step 1: GTP <=> (8S)-3',8-Cyclo-7,8-dihydroguanosine 5'-triphosphate. GTP + S-Adenosyl-L-methionine + Reduced acceptor <=> (8S)-3',8-Cyclo-7,8-dihydroguanosine 5'-triphosphate + 5'-Deoxyadenosine + L-Methionine + Acceptor (R09394, EC 4.1.99.22). Catalysed by GTP 3',8-cyclase: moaA (JWS14_16670), moaA (JWS14_34895), moaA (JWS14_44765).
Step 2: (8S)-3',8-Cyclo-7,8-dihydroguanosine 5'-triphosphate <=> Precursor Z. (8S)-3',8-Cyclo-7,8-dihydroguanosine 5'-triphosphate + H2O <=> Precursor Z + Diphosphate (R11372, EC 4.6.1.17). Catalysed by cyclic pyranopterin monophosphate synthase: JWS14_34885.
Step 3: Precursor Z <=> Molybdopterin. Precursor Z + 2 Thiocarboxy-[sulfur-carrier protein] <=> Molybdopterin + 2 Sulfur-carrier protein (R09395, EC 2.8.1.12). Catalysed by molybdopterin synthase catalytic subunit: JWS14_34880, JWS14_44770.
Step 4: Molybdopterin <=> Adenylated molybdopterin. Reaction R09726. No gene is listed for this step.
Step 5: Adenylated molybdopterin <=> Molybdoenzyme molybdenum cofactor. Adenylated molybdopterin + Molybdate <=> Molybdoenzyme molybdenum cofactor + AMP + H2O (R09735, EC 2.10.1.1). Catalysed by molybdopterin molybdotransferase: JWS14_30850, JWS14_34890.

Ergothioneine biosynthesis, bacteria, histidine => ergothioneine (module M01062, partly present)
Step 1: L-Glutamate + L-Cysteine <=> gamma-L-Glutamyl-L-cysteine. ATP + L-Glutamate + L-Cysteine <=> ADP + Orthophosphate + gamma-L-Glutamyl-L-cysteine (R00894, EC 6.3.2.2). Catalysed by glutamate---cysteine ligase: egtA (JWS14_31220); glutamate---cysteine ligase / carboxylate-amine ligase: JWS14_06660, JWS14_11350, JWS14_23050, JWS14_48575.
Step 2: New starting compound: L-Histidine <=> Hercynine. L-Histidine + 3 S-Adenosyl-L-methionine + H+ <=> Hercynine + 3 S-Adenosyl-L-homocysteine (R01169, EC 2.1.1.44). Catalysed by L-histidine Nalpha-methyltransferase: egtD (JWS14_31235).
Step 3: gamma-L-Glutamyl-L-cysteine + Hercynine <=> gamma-L-Glutamyl-S-(hercyn-2-yl)-L-cysteine S-oxide. Hercynine + gamma-L-Glutamyl-L-cysteine + Oxygen <=> gamma-L-Glutamyl-S-(hercyn-2-yl)-L-cysteine S-oxide + H2O (R11013, EC 1.14.99.50). Catalysed by gamma-glutamyl hercynylcysteine S-oxide synthase: egtB (JWS14_31225).
Step 4: gamma-L-Glutamyl-S-(hercyn-2-yl)-L-cysteine S-oxide <=> S-(Hercyn-2-yl)-L-cysteine S-oxide. gamma-L-Glutamyl-S-(hercyn-2-yl)-L-cysteine S-oxide + H2O <=> S-(Hercyn-2-yl)-L-cysteine S-oxide + L-Glutamate (R11021, EC 3.5.1.118). Catalysed by gamma-glutamyl hercynylcysteine S-oxide hydrolase: egtC (JWS14_31230).
Step 5: S-(Hercyn-2-yl)-L-cysteine S-oxide <=> Ergothioneine. Reaction R11023. No gene is listed for this step.

Phenylalanine biosynthesis, chorismate => phenylpyruvate => phenylalanine (module M00024, partly present)
Step 1: Chorismate <=> Prephenate (R01715, EC 5.4.99.5). Catalysed by chorismate mutase: JWS14_01625, JWS14_19900, JWS14_30540.
Step 2: Prephenate <=> Phenylpyruvate. Prephenate <=> Phenylpyruvate + H2O + CO2 (R01373, EC 4.2.1.51). Catalysed by prephenate dehydratase: pheA (JWS14_22070).
Step 3: Phenylpyruvate <=> L-Phenylalanine. L-Phenylalanine + 2-Oxoglutarate <=> Phenylpyruvate + L-Glutamate (R00694, EC 2.6.1.1, 2.6.1.9). Catalysed by aspartate aminotransferase: JWS14_16570; histidinol-phosphate aminotransferase: JWS14_03945, JWS14_05355, JWS14_06140, JWS14_06505, hisC.

C10-C20 isoprenoid biosynthesis, bacteria (module M00364, partly present)
Step 1: Dimethylallyl diphosphate + Isopentenyl diphosphate <=> Geranyl diphosphate. Dimethylallyl diphosphate + Isopentenyl diphosphate <=> Diphosphate + Geranyl diphosphate (R01658, EC 2.5.1.1). Catalysed by geranylgeranyl diphosphate synthase, type I: JWS14_05745.
Step 2: Geranyl diphosphate + Isopentenyl diphosphate <=> trans,trans-Farnesyl diphosphate. Geranyl diphosphate + Isopentenyl diphosphate <=> Diphosphate + trans,trans-Farnesyl diphosphate (R02003, EC 2.5.1.10). Catalysed by geranylgeranyl diphosphate synthase, type I: JWS14_05745.
Step 3: trans,trans-Farnesyl diphosphate + Isopentenyl diphosphate <=> Geranylgeranyl diphosphate. trans,trans-Farnesyl diphosphate + Isopentenyl diphosphate <=> Diphosphate + Geranylgeranyl diphosphate (R02061, EC 2.5.1.29). Catalysed by geranylgeranyl diphosphate synthase, type I: JWS14_05745.

GABA biosynthesis, prokaryotes, putrescine => GABA (module M00136, partly present)
Step 1: Putrescine <=> gamma-L-Glutamylputrescine. Reaction R07414. No gene is listed for this step.
Step 2: gamma-L-Glutamylputrescine <=> gamma-Glutamyl-gamma-aminobutyraldehyde. gamma-L-Glutamylputrescine + H2O + Oxygen <=> gamma-Glutamyl-gamma-aminobutyraldehyde + Ammonia + Hydrogen peroxide (R07415, EC 1.4.3.-). Catalysed by gamma-glutamylputrescine oxidase: JWS14_16865.
Step 3: gamma-Glutamyl-gamma-aminobutyraldehyde <=> 4-(L-gamma-Glutamylamino)butanoate. gamma-Glutamyl-gamma-aminobutyraldehyde + NAD+ + H2O <=> 4-(L-gamma-Glutamylamino)butanoate + NADH + H+ (R07417, EC 1.2.1.99). Catalysed by 4-(gamma-glutamylamino)butanal dehydrogenase: JWS14_09085. Alternatively: gamma-Glutamyl-gamma-aminobutyraldehyde + NADP+ + H2O <=> 4-(L-gamma-Glutamylamino)butanoate + NADPH + H+ (R07418, EC 1.2.1.99). Catalysed by 4-(gamma-glutamylamino)butanal dehydrogenase: JWS14_09085.
Step 4: 4-(L-gamma-Glutamylamino)butanoate <=> 4-Aminobutanoate. Reaction R07419. No gene is listed for this step.

C1-unit interconversion, prokaryotes (module M00140, partly present)
Step 1: Tetrahydrofolate <=> 5,10-Methylenetetrahydrofolate. Reaction R00945 (JWS14_09315, JWS14_15255, JWS14_16780, JWS14_32030, JWS14_48115), as in step 4 of module M00975.
Step 2: 5,10-Methylenetetrahydrofolate <=> 5,10-Methenyltetrahydrofolate. 5,10-Methylenetetrahydrofolate + NADP+ <=> 5,10-Methenyltetrahydrofolate + NADPH (R01220, EC 1.5.1.5). Catalysed by methylenetetrahydrofolate dehydrogenase (NADP+) / methenyltetrahydrofolate cyclohydrolase: JWS14_16690, JWS14_16750, JWS14_33920, JWS14_41745.
Step 3: 5,10-Methenyltetrahydrofolate <=> 10-Formyltetrahydrofolate. 5,10-Methenyltetrahydrofolate + H2O <=> 10-Formyltetrahydrofolate + H+ (R01655, EC 3.5.4.9). Catalysed by methylenetetrahydrofolate dehydrogenase (NADP+) / methenyltetrahydrofolate cyclohydrolase: JWS14_16690, JWS14_16750, JWS14_33920, JWS14_41745; methenyltetrahydrofolate cyclohydrolase: JWS14_16745.
Step 4: 10-Formyltetrahydrofolate <=> Tetrahydrofolate. Reaction R00943. No gene is listed for this step.

Isoleucine biosynthesis, pyruvate => 2-oxobutanoate (module M00535, partly present)
Step 1: Pyruvate <=> (R)-2-Methylmalate. Reaction R07399. No gene is listed for this step.
Step 2: (R)-2-Methylmalate <=> 2-Methylmaleate. (R)-2-Methylmalate <=> 2-Methylmaleate + H2O (R03896, EC 4.2.1.35). Catalysed by 3-isopropylmalate/(R)-2-methylmalate dehydratase large subunit: leuC; 3-isopropylmalate/(R)-2-methylmalate dehydratase small subunit: leuD.
Step 3: 2-Methylmaleate <=> D-erythro-3-Methylmalate. 2-Methylmaleate + H2O <=> D-erythro-3-Methylmalate (R03898, EC 4.2.1.35). Catalysed by 3-isopropylmalate/(R)-2-methylmalate dehydratase large subunit: leuC; 3-isopropylmalate/(R)-2-methylmalate dehydratase small subunit: leuD.
